One subsystem of AGORA2 Lachnobacterium bovis C6A12, a genome-scale metabolic model of Lachnobacterium bovis C6A12, version 2.01: 5 reactions and 5 genes.
Reactions are grouped by the subsystem they have in other AGORA2 strains.

1. arabinotriose arabinosidase, EC 3.2.1.55
   Arabinotriose + 2 H2O → 3 L-arabinose  (extracellular)
   Genes: T535_RS0110955

2. a-galactosidase (stachyose), EC 3.2.1.22
   H2O + Stachyose ⇌ D-Galactose + Raffinose  (cytoplasm)
   Genes: T535_RS0104330

3. Raffinose galactohydrolase, EC 3.2.1.22
   H2O + Raffinose → D-Galactose + Sucrose  (cytoplasm)
   Genes: T535_RS0104330

4. raffinose hydrolyzing enzyme, EC 3.2.1.26
   H2O + Raffinose → D-Fructose + Melibiose  (cytoplasm)
   Genes: T535_RS0100680 or T535_RS0104375 or T535_RS13220

5. a-galactosidase (melibiose), EC 3.2.1.22
   H2O + Melibiose → D-Galactose + D-glucose  (cytoplasm)
   Genes: T535_RS0104330

Genes: T535_RS0110955, T535_RS0104330, T535_RS0100680, T535_RS0104375, T535_RS13220

Subsystem: Plant polysaccharide degradation